Aminoacyl-tRNA biosynthesis - Campylobacter coli FB1
KEGG pathway ccof00970
Organism: Campylobacter coli FB1 (Prokaryotes > Bacteria > Campylobacterota > Campylobacter)
Projected from a reference pathway through KEGG orthologs, so not all of it need apply to this organism.
Class: Genetic Information Processing > Translation

Reactions
L-Asparaginyl-tRNA(Asn) => L-Aspartyl-tRNA(Asn). L-Asparaginyl-tRNA(Asn) + L-Glutamate + Orthophosphate + ADP <=> L-Aspartyl-tRNA(Asn) + L-Glutamine + ATP + H2O (R04212, EC 6.3.5.6). Catalysed by aspartyl-tRNA(Asn)/glutamyl-tRNA(Gln) amidotransferase subunit A: gatA (VC76_05175); aspartyl-tRNA(Asn)/glutamyl-tRNA(Gln) amidotransferase subunit B: gatB (VC76_05885); aspartyl-tRNA(Asn)/glutamyl-tRNA(Gln) amidotransferase subunit C: gatC (VC76_02085).
Glutaminyl-tRNA => L-Glutamyl-tRNA(Gln). Glutaminyl-tRNA + L-Glutamate + Orthophosphate + ADP <=> L-Glutamyl-tRNA(Gln) + L-Glutamine + ATP + H2O (R03905, EC 6.3.5.7). Catalysed by aspartyl-tRNA(Asn)/glutamyl-tRNA(Gln) amidotransferase subunit A: gatA; aspartyl-tRNA(Asn)/glutamyl-tRNA(Gln) amidotransferase subunit B: gatB; aspartyl-tRNA(Asn)/glutamyl-tRNA(Gln) amidotransferase subunit C: gatC.
L-Glutamate => L-Glutamyl-tRNA(Glu). tRNA(Glu) + L-Glutamate + ATP <=> L-Glutamyl-tRNA(Glu) + Diphosphate + AMP (R05578, EC 6.1.1.17). Catalysed by glutamyl-tRNA synthetase: gltX_1 (VC76_04095), gltX_2 (VC76_06465).

Other genes on the map
VC76_00150: tRNA-Ala [K14218]
VC76_02245: tRNA-Ala [K14218]
VC76_03610: tRNA-Ala [K14218]
VC76_08530: tRNA-Ala [K14218]
VC76_02595: tRNA-Arg [K14219]
VC76_04895: tRNA-Arg [K14219]
VC76_08275: tRNA-Arg [K14219]
VC76_08280: tRNA-Arg [K14219]
VC76_06090: tRNA-Asn [K14220]
VC76_04345: tRNA-Asp [K14221]
VC76_04365: tRNA-Asp [K14221]
VC76_00720: tRNA-Cys [K14222]
VC76_06425: tRNA-Gln [K14223]
VC76_04355: tRNA-Glu [K14224]
VC76_07895: tRNA-Glu [K14224]
VC76_00730: tRNA-Gly [K14225]
VC76_02465: tRNA-Gly [K14225]
VC76_04480: tRNA-Gly [K14225]
VC76_08285: tRNA-His [K14226]
VC76_00155: tRNA-Ile [K14227]
VC76_02250: tRNA-Ile [K14227]
VC76_03615: tRNA-Ile [K14227]
VC76_00725: tRNA-Leu [K14228]
VC76_04390: tRNA-Leu [K14228]
VC76_04720: tRNA-Leu [K14228]
VC76_08270: tRNA-Leu [K14228]
VC76_04335: tRNA-Lys [K14229]
VC76_04350: tRNA-Lys [K14229]
VC76_02915: tRNA-Met [K14230]
VC76_06430: tRNA-Met [K14230]
VC76_08510: tRNA-Met [K14230]
VC76_06435: tRNA-Phe [K14231]
VC76_08290: tRNA-Pro [K14232]
VC76_00715: tRNA-Ser [K14233]
VC76_06800: tRNA-Ser [K14233]
VC76_08515: tRNA-Ser [K14233]
VC76_02455: tRNA-Thr [K14234]
VC76_02470: tRNA-Thr [K14234]
VC76_02485: tRNA-Trp [K14235]
VC76_02460: tRNA-Tyr [K14236]
VC76_04340: tRNA-Val [K14237]
VC76_04360: tRNA-Val [K14237]
VC76_08535: tRNA-Val [K14237]
VC76_07410: tRNA-Sec [K14238]
